One subsystem of AGORA2 Enterococcus durans ERR2230121, a genome-scale metabolic model of Enterococcus durans ERR2230121, version 2.01: 3 reactions and 2 genes.

1. a-galactosidase (melibiose), EC 3.2.1.22
   H2O + Melibiose → D-Galactose + D-glucose  (cytosol)
   Genes: ERR2230121.contigs.RAST.CDS.843 or ERR2230121.contigs.RAST.CDS.820

2. a-galactosidase (stachyose), EC 3.2.1.22
   H2O + Stachyose ⇌ D-Galactose + Raffinose  (cytosol)
   Genes: ERR2230121.contigs.RAST.CDS.843 or ERR2230121.contigs.RAST.CDS.820

3. Raffinose galactohydrolase, EC 3.2.1.22
   H2O + Raffinose → D-Galactose + Sucrose  (cytosol)
   Genes: ERR2230121.contigs.RAST.CDS.843 or ERR2230121.contigs.RAST.CDS.820

Genes: ERR2230121.contigs.RAST.CDS.843, ERR2230121.contigs.RAST.CDS.820

Subsystem: Plant polysaccharide degradation